One subsystem of lane122s000600_bin.1.s (franciscozorrilla/soil_auxo), a genome-scale metabolic model of an organism or community that the file does not name: 18 reactions and 27 genes.
The model file names no subsystems; reactions are grouped by the subsystem or pathway that their identifiers have in BiGG, VMH, KEGG or MetaCyc, so a group may be only a fragment of its pathway.

- ADP [cytosol] + 4 H+ [periplasm] + Phosphate [cytosol] <-> ATP [cytosol] + H2O [cytosol] + 3 H+ [cytosol]. ATP synthase (four protons for one ATP) (periplasm) (EC 3.6.3.14), encoded by NODE_9_length_228780_cov_5_834996_54 and NODE_9_length_228780_cov_5_834996_56 and NODE_9_length_228780_cov_5_834996_57 and NODE_9_length_228780_cov_5_834996_58 and NODE_9_length_228780_cov_5_834996_59 and NODE_9_length_228780_cov_5_834996_60 and NODE_9_length_228780_cov_5_834996_61.
- Glycerol 3-phosphate + Ubiquinone-8 -> Dihydroxyacetone phosphate + Ubiquinol-8 in the cytosol. Glycerol-3-phosphate dehydrogenase (ubiquinone-8), encoded by NODE_13_length_89701_cov_5_967698_67.
- D-Glucose [periplasm] + H2O [periplasm] + Ubiquinone-8 [cytosol] -> D-Gluconate [periplasm] + H+ [periplasm] + Ubiquinol-8 [cytosol]. Glucose dehydrogenase (ubiquinone-8 as acceptor) (periplasm), encoded by NODE_10_length_214145_cov_5_728166_100.
- H+ + NADH + Ubiquinone-8 -> NAD+ + Ubiquinol-8 in the cytosol. NADH dehydrogenase (ubiquinone-8 ), encoded by NODE_12_length_109609_cov_5_806029_93.
- NAD+ + NADPH -> NADH + NADP+ in the cytosol. NAD transhydrogenase (EC 1.6.1.1, 1.6.1.2, 1.6.1.3), encoded by NODE_12_length_109609_cov_5_806029_6 or (NODE_3_length_419379_cov_5_791608_75 and NODE_3_length_419379_cov_5_791608_76).
- 2 H+ [cytosol] + Nitrate [cytosol] + Ubiquinol-8 [cytosol] -> H2O [cytosol] + 2 H+ [periplasm] + Nitrite [cytosol] + Ubiquinone-8 [cytosol]. Nitrate reductase (Ubiquinol-8) (periplasm), no gene assigned.
- 5 H+ + 3 NADH + Nitrite -> 2 H2O + 3 NAD+ + Ammonium in the cytosol. Nitrite Reductase (NADH) (EC 1.7.1.15, 1.7.1.4), encoded by NODE_8_length_229875_cov_5_684331_6.
- ATP + Phosphate -> ADP + Diphosphate in the cytosol. Polyphosphate kinase, encoded by NODE_4_length_334280_cov_5_907137_259.
- ATP + Diphosphate -> ADP + Inorganic triphosphate in the cytosol. Polyphosphate kinase, encoded by NODE_4_length_334280_cov_5_907137_259.
- 2 O2 + Ubiquinol-8 -> 2 H+ + 2 Superoxide anion + Ubiquinone-8 in the cytosol. Quinol monooxygenase (Ubiquinol-8), no gene assigned.
- Ubiquinone-8 + Succinate -> Fumarate + Ubiquinol-8 in the cytosol. Succinate dehydrogenase (irreversible), encoded by NODE_1_length_662519_cov_5_597737_37 and NODE_1_length_662519_cov_5_597737_38 and NODE_1_length_662519_cov_5_597737_39 and NODE_1_length_662519_cov_5_597737_40.
- 2 H+ [periplasm] + NADH [cytosol] + NADP+ [cytosol] -> 2 H+ [cytosol] + NAD+ [cytosol] + NADPH [cytosol]. NAD(P) transhydrogenase (periplasm) (EC 1.6.1.1), encoded by NODE_3_length_419379_cov_5_791608_75 and NODE_3_length_419379_cov_5_791608_76.
- H+ + NADPH + Oxidized thioredoxin -> NADP+ + Reduced thioredoxin in the cytosol. Thioredoxin reductase (NADPH) (EC 1.6.4.5, 1.8.1.9), encoded by NODE_13_length_89701_cov_5_967698_43 or NODE_1_length_662519_cov_5_597737_540 or NODE_3_length_419379_cov_5_791608_333 or NODE_6_length_290762_cov_5_983243_42 or NODE_9_length_228780_cov_5_834996_45 or (NODE_10_length_214145_cov_5_728166_19 and NODE_12_length_109609_cov_5_806029_91) or (NODE_10_length_214145_cov_5_728166_19 and NODE_9_length_228780_cov_5_834996_45).
- 2-Demethylmenaquinol 8 [cytosol] + Dimethyl sulfoxide [periplasm] -> 2-Demethylmenaquinone 8 [cytosol] + Dimethyl sulfide [periplasm] + H2O [periplasm]. Dimethyl sulfoxide reductase (Demethylmenaquinol 8) (periplasm), no gene assigned.
- 2-Demethylmenaquinone 8 + H+ + NADH -> 2-Demethylmenaquinol 8 + NAD+ in the cytosol. NADH dehydrogenase (demethylmenaquinone-8 & 0 protons), encoded by NODE_12_length_109609_cov_5_806029_93.
- H+ + Menaquinone 8 + NADH -> Menaquinol 8 + NAD+ in the cytosol. NADH dehydrogenase (menaquinone-8 & 0 protons), encoded by NODE_10_length_214145_cov_5_728166_104 or NODE_12_length_109609_cov_5_806029_93.
- H+ [periplasm] + Menaquinol 8 [cytosol] + Trimethylamine N-oxide [periplasm] -> H2O [periplasm] + Menaquinone 8 [cytosol] + Trimethylamine [periplasm]. Trimethylamine N-oxide reductase (menaquinol 8) (periplasm), no gene assigned.
- H+ + Menaquinone 8 + NADPH -> Menaquinol 8 + NADP+ in the cytosol. NADPH Quinone Reductase (Menaquinone-8), encoded by NODE_10_length_214145_cov_5_728166_104.

Subsystem: Oxidative Phosphorylation